Glutamate metabolism in an organism or community that the file does not name
Subsystem of SRR9206143.asm1 (Gibbons-Lab/2021_microbiome_course_data), a genome-scale metabolic model of an organism or community that the file does not name. It holds 8 reactions and 16 genes.
The model file names no subsystems; reactions are grouped by the subsystem or pathway that their identifiers have in BiGG, VMH, KEGG or MetaCyc, so a group may be only a fragment of its pathway.

reaction | equation | compartment | EC | gene rule | PMID
GLUNpp: Glutaminase | L-Glutamine + H2O → L-Glutamate + Ammonium | periplasm | 1.4.1.13, 1.4.7.1, 3.5.1.2, 3.5.1.38, 4.3.3.6, 6.3.4.2, 6.3.5.2, 6.3.5.4, 6.3.5.5 | k141_118_89 or k141_140_89 | -
GLNS: Glutamine synthetase | ATP + L-Glutamate + Ammonium → ADP + L-Glutamine + H+ + Phosphate | cytosol | 6.3.1.2 | k141_52_110 | -
GLUN: Glutaminase | L-Glutamine + H2O → L-Glutamate + Ammonium | cytosol | 1.4.1.13, 1.4.7.1, 3.5.1.2, 3.5.1.38, 4.3.3.6, 6.3.4.2, 6.3.5.2, 6.3.5.4, 6.3.5.5 | k141_118_89 or k141_140_55 or k141_140_56 or k141_140_82 or k141_18_48 or k141_46_84 or k141_46_95 or k141_52_126 | -
GLUDC: Glutamate Decarboxylase | L-Glutamate + H+ → 4-Aminobutanoate + CO2 | cytosol | 4.1.1.15 | k141_18_47 or k141_65_40 | -
GLUDxi: Glutamate dehydrogenase  NAD | L-Glutamate + H2O + NAD+ ⇌ 2-Oxoglutarate + H+ + NADH + Ammonium | cytosol | 1.4.1.2, 1.4.1.3, 1.4.1.4 | k141_67_94 | -
GLUDy: Glutamate dehydrogenase (NADP) | L-Glutamate + H2O + NADP+ ⇌ 2-Oxoglutarate + H+ + NADPH + Ammonium | cytosol | 1.4.1.13, 1.4.1.3, 1.4.1.4 | k141_67_94 or (k141_140_59 and k141_46_84) | -
GLUSx: Glutamate synthase  NADH2 | 2-Oxoglutarate + L-Glutamine + H+ + NADH → 2 L-Glutamate + NAD+ | cytosol | 1.4.1.14 | k141_128_7 or k141_140_59 or k141_46_84 or (k141_140_59 and k141_140_60) | -
GLUSy: Glutamate synthase (NADPH) | 2-Oxoglutarate + L-Glutamine + H+ + NADPH → 2 L-Glutamate + NADP+ | cytosol | 1.4.1.13 | k141_128_7 or k141_140_59 or k141_46_84 or (k141_140_59 and k141_140_60) or (k141_140_59 and k141_46_84) | -

Genes: k141_52_110, k141_18_47, k141_65_40, k141_67_94, k141_140_59, k141_46_84, k141_118_89, k141_140_55, k141_140_56, k141_140_82, k141_18_48, k141_46_95, k141_52_126, k141_140_89, k141_128_7, k141_140_60